Zeatin biosynthesis in Lactococcus lactis subsp. lactis (strain KF147)
Subsystem of Path2Models BMID000000141662, a genome-scale metabolic model of Lactococcus lactis subsp. lactis (strain KF147). It holds 1 reaction and 1 gene.
The model assigns no subsystems; reactions are grouped by the KEGG pathway of their KEGG reaction, so a group may be only a fragment of its pathway. Arrows are two-way because the pipeline did not curate directions.

1. delta2-isopentenyl-diphosphate:tRNA isopentenyltransferase (MNXR59223_i), EC 2.5.1.75, 2.5.1.8
   Dimethylallyl diphosphate + polynucleotide <=> diphosphate(3-) + tRNA containing 6-isopentenyladenosine  (intracellular)
   Genes: LLKF_0620